KBase model GCF_000270245.1: Thiamine metabolism
Organism: Microlunatus phosphovorus NM-1
7 reactions and 6 genes.
The model file names no subsystems; reactions are grouped by the subsystem or pathway that their identifiers have in BiGG, VMH, KEGG or MetaCyc, so a group may be only a fragment of its pathway.

1. glycine oxidase, EC 1.4.3.19
   Glycine -> 3 H+ + Iminoglycine  (cytosol)
   Genes: MLP_RS20075

2. Thiamin hydrolase, EC 3.5.99.2
   H2O + Thiamin -> H+ + Toxopyrimidine + 4-Methyl-5--2-hydroxyethyl-thiazole  (cytosol)
   Genes: MLP_RS00570

3. ATP:4-amino-5-hydroxymethyl-2-methylpyrimidine 5-phosphotransferase, EC 2.7.1.49
   ATP + Toxopyrimidine <-> ADP + H+ + 4-Amino-5-phosphomethyl-2-methylpyrimidine  (cytosol)
   Genes: MLP_RS10180

4. ATP:4-amino-2-methyl-5-phosphomethylpyrimidine phosphotransferase, EC 2.7.4.7
   ATP + H+ + 4-Amino-5-phosphomethyl-2-methylpyrimidine <-> ADP + 4-Amino-2-methyl-5-diphosphomethylpyrimidine  (cytosol)
   Genes: MLP_RS10180

5. 2-methyl-4-amino-5-hydroxymethylpyrimidine-diphosphate:4-methyl-5-(2-phosphoethyl)-thiazole 2-methyl-4-aminopyridine-5-methenyltransferase, EC 2.5.1.3
   4-Methyl-5--2-phosphoethyl-thiazole + 4-Amino-2-methyl-5-diphosphomethylpyrimidine <-> PPi + Thiamine phosphate  (cytosol)
   Genes: MLP_RS20070

6. ATP:thiamin-phosphate phosphotransferase, EC 2.7.4.16
   ATP + H+ + Thiamine phosphate <-> ADP + TPP  (cytosol)
   Genes: MLP_RS10175

7. 1-Deoxy-D-xylulose-5-phosphate pyruvate-lyase (carboxylating), EC 2.2.1.7
   Pyruvate + H+ + Glyceraldehyde3-phosphate -> CO2 + 1-deoxy-D-xylulose5-phosphate  (cytosol)
   Genes: MLP_RS11130